B_producta (DriesClose/Validation-PaRMMoSaHN): 4-nitrophenol degradation II
Organism: an organism or community that the file does not name
3 reactions and 1 gene.

reaction | equation | compartment | EC | gene rule | PMID
rxn02141_c0: 3-oxoadipate:NAD+ oxidoreductase | H+ + NADH + Maleylacetate → NAD + 3-Oxoadipate | cytosol | 1.3.1.32 | OCPOBL_13455 | -
rxn02142_c0: 3-oxoadipate:NADP+ oxidoreductase | H+ + NADPH + Maleylacetate → NADP + 3-Oxoadipate | cytosol | 1.3.1.32 | OCPOBL_13455 | -
rxn16086_c0: maleylacetate reductase | H+ + NADH + 5-Methylmaleylacetate → NAD + 2-Methyl-3-oxoadipate | cytosol | 1.3.1.32 | OCPOBL_13455 | -